One subsystem of Prevotella copri CB7 DSM 18205 (maitevs/proyecto_redes), a genome-scale metabolic model of Segatella copri DSM 18205: 9 reactions and 26 genes.
The model file names no subsystems; reactions are grouped by the subsystem or pathway that their identifiers have in BiGG, VMH, KEGG or MetaCyc, so a group may be only a fragment of its pathway.

- L-alanine + Water + Nicotinamide adenine dinucleotide <=> Proton + Nicotinamide adenine dinucleotide - reduced + Ammonium + Pyruvate in the cytosol. Alanine dehydrogenase (EC 1.4.1.1), encoded by 537011_5_peg_1235 or 537011_5_peg_4339.
- L-alanine <=> D-alanine in the cytosol. Alanine Racemase (EC 5.1.1.1), encoded by 537011_5_peg_1210 or 537011_5_peg_326 or 537011_5_peg_4055 or 537011_5_peg_4720.
- 2 D-alanine + ATP-energy => ADP + D-Alanyl-D-alanine + Proton + Hydrogenphosphate in the cytosol. D-alanine--D-alanine ligase (EC 6.3.2.4), encoded by 537011_5_peg_2221 and 537011_5_peg_3823.
- L-aspartate + ATP-energy + L-glutamine + Water => AMP + L-asparagine + L-glutamate + Proton + Diphosphate in the cytosol. Asparagine Synthase (Glutamine-Hydrolysing) (EC 6.3.5.4), encoded by 537011_5_peg_4505 or 537011_5_peg_558.
- L-asparagine + Water => L-aspartate + Ammonium in the cytosol. L-Asparagine Amidohydrolase / Cyanoamino Acid Metabolism / Nitrogen Metabolism Ec:3.5.1.1 Ec:3.5.1.38, encoded by 537011_5_peg_2360 or 537011_5_peg_3252.
- L-aspartate + ATP-energy + Ammonium => AMP + L-asparagine + Proton + Diphosphate in the cytosol. Asparagine synthetase (EC 6.3.1.1, 6.3.5.4), encoded by 537011_5_peg_3565 or 537011_5_peg_66.
- L-aspartate => Fumarate + Ammonium in the cytosol. L-aspartase (EC 4.3.1.1), encoded by 537011_5_peg_1313 or 537011_5_peg_2095 or 537011_5_peg_2893 or 537011_5_peg_4808.
- 2-Oxoglutarate + L-aspartate <=> L-glutamate + Oxaloacetate in the cytosol. Aspartate Transaminase (EC 2.6.1.1), encoded by 537011_5_peg_1077 or 537011_5_peg_1295 or 537011_5_peg_3335 or 537011_5_peg_3660 or 537011_5_peg_5177 or 537011_5_peg_521.
- L-aspartate + Water + O2 => Hydrogen peroxide + Ammonium + Oxaloacetate in the cytosol. L-aspartate oxidase (EC 1.4.3.16, 1.4.3.2), encoded by 537011_5_peg_2643 and 537011_5_peg_5360.

Genes: 537011_5_peg_4505, 537011_5_peg_558, 537011_5_peg_3565, 537011_5_peg_66, 537011_5_peg_1235, 537011_5_peg_4339, 537011_5_peg_2221, 537011_5_peg_3823, 537011_5_peg_1210, 537011_5_peg_326, 537011_5_peg_4055, 537011_5_peg_4720, 537011_5_peg_1313, 537011_5_peg_2095, 537011_5_peg_2893, 537011_5_peg_4808, 537011_5_peg_1077, 537011_5_peg_1295, 537011_5_peg_3335, 537011_5_peg_3660, 537011_5_peg_5177, 537011_5_peg_521, 537011_5_peg_2360, 537011_5_peg_3252, 537011_5_peg_2643, 537011_5_peg_5360

Subsystem: Alanine and Aspartate Metabolism